Cofactor and Prosthetic Group Biosynthesis in an organism or community that the file does not name
Subsystem of BovataMiyake (maureencarey/paradigm), a genome-scale metabolic model of an organism or community that the file does not name. It holds 54 reactions and 39 genes.
The model file names no subsystems; reactions are grouped by the subsystem or pathway that their identifiers have in BiGG, VMH, KEGG or MetaCyc, so a group may be only a fragment of its pathway.

- D-Erythrose 4-phosphate + H2O + NAD+ → 4-Phospho-D-erythronate + 2 H+ + NADH in the cytosol. Erythrose 4-phosphate dehydrogenase (EC 1.2.1.72), encoded by BOVATA_031780-t37_1-p1.
- ATP + L-Glutamate + TRNA (Glu) → AMP + L-Glutamyl-tRNA(Glu) + Diphosphate in the cytosol. Glutamyl-tRNA synthetase (EC 6.1.1.24, 6.1.1.17), encoded by BOVATA_017760-t37_1-p1 or BOVATA_040800-t37_1-p1.
- Oxidized glutathione + H+ + NADPH → 2 Reduced glutathione + NADP+ in the cytosol. Glutathione oxidoreductase (EC 1.8.1.7), encoded by BOVATA_023510-t37_1-p1 or BOVATA_027990-t37_1-p1.
- ATP + Lipoate → Lipoyl-AMP + Diphosphate in the cytosol. Lipoate-ATP adenylate transferase (EC 2.7.7.63, 6.3.1.20), encoded by BOVATA_037370-t37_1-p1.
- Lipoyl-AMP → AMP + Lipoate (protein bound) in the cytosol. Lipoyl-adenylate protein ligase, encoded by BOVATA_037370-t37_1-p1.
- ATP + NAD+ → ADP + H+ + NADP+ in the cytosol. NAD kinase (EC 2.7.1.23), encoded by BOVATA_014010-t37_1-p1.
- ATP + (R)-Pantothenate → D-4'-Phosphopantothenate + ADP + H+ in the cytosol. Pantothenate kinase (EC 2.7.1.33), encoded by BOVATA_033330-t37_1-p1.
- D-4'-Phosphopantothenate + CTP + L-Cysteine → N-((R)-4-Phosphopantothenoyl)-L-cysteine + CMP + H+ + Diphosphate in the cytosol. Phosphopantothenate-cysteine ligase (EC 6.3.2.5), encoded by BOVATA_005130-t37_1-p1.
- N-((R)-4-Phosphopantothenoyl)-L-cysteine + H+ → CO2 + Pantetheine 4'-phosphate in the cytosol. Phosphopantothenoylcysteine decarboxylase (EC 4.1.1.36), encoded by BOVATA_022940-t37_1-p1.
- ATP + Riboflavin → ADP + FMN + H+ in the cytosol. Riboflavin kinase (EC 2.7.1.26), encoded by BOVATA_027130-t37_1-p1.
- ATP + FMN + H+ → FAD + Diphosphate in the cytosol. FMN adenylyltransferase (EC 2.7.7.2), encoded by BOVATA_027130-t37_1-p1.
- 2-Octaprenyl-3-methyl-5-hydroxy-6-methoxy-1,4-benzoquinol + S-Adenosyl-L-methionine → S-Adenosyl-L-homocysteine + H+ + Ubiquinol-8 in the cytosol. 3-Dimethylubiquinonol 3-methyltransferase (EC 2.1.1.64), encoded by BOVATA_023520-t37_1-p1.
- ATP + Dephospho-CoA → ADP + CoA + H+ in the cytosol. Dephospho-CoA kinase (EC 2.7.1.24), encoded by BOVATA_019230-t37_1-p1.
- ATP + H+ + Octanoate (n-C8:0) → AMP + Octanoate (protein bound) + Diphosphate in the cytosol. Octanoate non-lipoylated apo domain ligase, encoded by BOVATA_037370-t37_1-p1.
- H+ + NADPH + 3-Oxo-glutaryl-[acyl-carrier protein] methyl ester → 3-Hydroxyglutaryl-[acyl-carrier protein] methyl ester + NADP+ in the cytosol. 3-Oxo-glutaryl-[ACP] methyl ester reductase, encoded by BOVATA_003740-t37_1-p1.
- H+ + NADPH + 3-Oxo-pimeloyl-[acyl-carrier protein] methyl ester → 3-Hydroxypimeloyl-[acyl-carrier protein] methyl ester + NADP+ in the cytosol. 3-Oxo-pimeloyl-[ACP] methyl ester reductase, encoded by BOVATA_003740-t37_1-p1.
- D-Alanine + Pyridoxal 5'-phosphate → Pyridoxamine 5'-phosphate + Pyruvate in the cytosol. D-alanine transaminase, encoded by BOVATA_011320-t37_1-p1.
- Glyceraldehyde 3-phosphate + H+ + Pyruvate → CO2 + 1-deoxy-D-xylulose 5-phosphate in the cytosol. 1-deoxy-D-xylulose 5-phosphate synthase (EC 2.2.1.7), encoded by BOVATA_009180-t37_1-p1 or BOVATA_020840-t37_1-p1.
- 1-deoxy-D-xylulose 5-phosphate + H+ + NADPH → 2-C-methyl-D-erythritol 4-phosphate + NADP+ in the cytosol. 1-deoxy-D-xylulose reductoisomerase (EC 1.1.1.267), encoded by BOVATA_025380-t37_1-p1.
- 2-C-methyl-D-erythritol 4-phosphate + CTP + H+ → 4-(cytidine 5'-diphospho)-2-C-methyl-D-erythritol + Diphosphate in the cytosol. 2-C-methyl-D-erythritol 4-phosphate cytidylyltransferase (EC 2.7.7.60), encoded by BOVATA_008010-t37_1-p1 or BOVATA_014020-t37_1-p1.
- 4-(cytidine 5'-diphospho)-2-C-methyl-D-erythritol + ATP → 2-phospho-4-(cytidine 5'-diphospho)-2-C-methyl-D-erythritol + ADP + H+ in the cytosol. 4-(cytidine 5'-diphospho)-2-C-methyl-D-erythritol kinase (EC 2.7.1.148), encoded by BOVATA_023150-t37_1-p1.
- 2-phospho-4-(cytidine 5'-diphospho)-2-C-methyl-D-erythritol → 2-C-methyl-D-erythritol 2,4-cyclodiphosphate + CMP in the cytosol. 2-C-methyl-D-erythritol 2,4-cyclodiphosphate synthase (EC 4.6.1.12), encoded by BOVATA_014020-t37_1-p1.
- 2-C-methyl-D-erythritol 2,4-cyclodiphosphate + 2 Flavodoxin reduced + H+ → 2 Flavodoxin semi oxidized + 1-hydroxy-2-methyl-2-(E)-butenyl 4-diphosphate + H2O in the cytosol. 2C-methyl-D-erythritol 2,4 cyclodiphosphate dehydratase, encoded by BOVATA_022960-t37_1-p1.
- 1-hydroxy-2-methyl-2-(E)-butenyl 4-diphosphate + H+ + NADH → Dimethylallyl diphosphate + H2O + NAD+ in the cytosol. 1-hydroxy-2-methyl-2-(E)-butenyl 4-diphosphate reductase (dmpp) (EC 1.17.1.2), encoded by BOVATA_010390-t37_1-p1.
- Dimethylallyl diphosphate + Isopentenyl diphosphate → Geranyl diphosphate + Diphosphate in the cytosol. Dimethylallyltranstransferase (EC 2.5.1.1), encoded by BOVATA_038280-t37_1-p1 or BOVATA_041960-t37_1-p1.
- Geranyl diphosphate + Isopentenyl diphosphate → Farnesyl diphosphate + Diphosphate in the cytosol. Geranyltranstransferase (EC 2.5.1.10), encoded by BOVATA_038280-t37_1-p1 or BOVATA_040390-t37_1-p1 or BOVATA_041960-t37_1-p1.
- Farnesyl diphosphate + 5 Isopentenyl diphosphate → All-trans-Octaprenyl diphosphate + 5 Diphosphate in the cytosol. Octaprenyl pyrophosphate synthase (EC 2.5.1.90), encoded by BOVATA_038280-t37_1-p1.
- 1-hydroxy-2-methyl-2-(E)-butenyl 4-diphosphate + H+ + NADH → H2O + Isopentenyl diphosphate + NAD+ in the cytosol. 1-hydroxy-2-methyl-2-(E)-butenyl 4-diphosphate reductase (ipdp) (EC 1.17.1.2), encoded by BOVATA_010390-t37_1-p1.
- 2-C-methyl-D-erythritol 2,4-cyclodiphosphate + NADH → 1-hydroxy-2-methyl-2-(E)-butenyl 4-diphosphate + H2O + NAD+ in the cytosol. 2C-methyl-D-erythritol 2,4 cyclodiphosphate dehydratase, encoded by BOVATA_022960-t37_1-p1.
- ATP + L-Cysteine + 1-deoxy-D-xylulose 5-phosphate + L-Tyrosine → 4-Hydroxy-benzyl alcohol + 4-Methyl-5-(2-phosphoethyl)-thiazole + L-Alanine + AMP + CO2 + H2O + H+ + Diphosphate in the cytosol. Thiazole phosphate synthesis, encoded by (BOVATA_026330-t37_1-p1 and BOVATA_028550-t37_1-p1) or BOVATA_026330-t37_1-p1 or BOVATA_028550-t37_1-p1.
- L-Alanine + Pyridoxal 5'-phosphate → Pyridoxamine 5'-phosphate + Pyruvate in the cytosol. Alanine transaminase, encoded by BOVATA_011320-t37_1-p1.
- ATP + Dehydroglycine + 1-deoxy-D-xylulose 5-phosphate + H+ + IscS with bound sulfur + NADPH → 4-Methyl-5-(2-phosphoethyl)-thiazole + AMP + CO2 + 2 H2O + IscS sulfur acceptor protein + NADP+ + Diphosphate in the cytosol. Thiazole phosphate synthesis, encoded by (BOVATA_026330-t37_1-p1 and BOVATA_028550-t37_1-p1) or BOVATA_026330-t37_1-p1 or BOVATA_028550-t37_1-p1.
- L-Cysteine + IscS sulfur acceptor protein → L-Alanine + IscS with bound sulfur in the cytosol. ISC Cysteine desulfuration, encoded by BOVATA_028550-t37_1-p1.
- IscS with bound sulfur + MoaD Protein with bound AMP + NADH → AMP + IscS sulfur acceptor protein + MoaD Protein with thiocarboxylate + NAD+ in the cytosol. MoaD sulfuration (nadh, assumed), encoded by BOVATA_028550-t37_1-p1.
- FADH2 + 2 Fe2+ + 2 IscS with bound sulfur + IscU scaffold protein → FAD + 6 H+ + 2 IscS sulfur acceptor protein + IscU with bound [2Fe-2S] cluster in the cytosol. ISC [2Fe-2S] Synthesis, encoded by (BOVATA_013220-t37_1-p1 and BOVATA_028550-t37_1-p1) or BOVATA_013220-t37_1-p1 or BOVATA_028550-t37_1-p1.
- FADH2 + 2 Fe2+ + 2 IscS with bound sulfur + IscU with bound [2Fe-2S] cluster → FAD + 6 H+ + 2 IscS sulfur acceptor protein + IscU with two bound [2Fe-2S] clusters in the cytosol. ISC [2Fe-2S] Synthesis II, encoded by (BOVATA_013220-t37_1-p1 and BOVATA_028550-t37_1-p1) or BOVATA_013220-t37_1-p1 or BOVATA_028550-t37_1-p1.
- FADH2 + 2 H+ + IscU with two bound [2Fe-2S] clusters → FAD + IscU with bound [4Fe-4S] cluster in the cytosol. ISC [4Fe-4S] Reduction, encoded by BOVATA_013220-t37_1-p1.
- 4 H+ + IscU with bound [4Fe-4S] cluster → [4Fe-4S] iron-sulfur cluster + IscU scaffold protein in the cytosol. ISC [4Fe-4S] Transfer, encoded by (BOVATA_003240-t37_1-p1 and BOVATA_013220-t37_1-p1) or BOVATA_003240-t37_1-p1 or BOVATA_013220-t37_1-p1.
- [2Fe-1S] desulfurated iron-sulfur cluster + IscS with bound sulfur + IscU scaffold protein → 4 H+ + IscS sulfur acceptor protein + IscU with bound [2Fe-2S] cluster in the cytosol. ISC [2Fe-2S] regeneration, encoded by (BOVATA_013220-t37_1-p1 and BOVATA_028550-t37_1-p1) or BOVATA_013220-t37_1-p1 or BOVATA_028550-t37_1-p1.
- 4 H+ + IscU with bound [2Fe-2S] cluster → [2Fe-2S] iron-sulfur cluster + IscU scaffold protein in the cytosol. ISC [2Fe-2S] Transfer, encoded by (BOVATA_003240-t37_1-p1 and BOVATA_013220-t37_1-p1) or BOVATA_003240-t37_1-p1 or BOVATA_013220-t37_1-p1.
- 7,8-Dihydrofolate + H+ + NADPH → NADP+ + 5,6,7,8-Tetrahydrofolate in the cytosol. Dihydrofolate reductase (EC 1.5.1.3), encoded by BOVATA_033800-t37_1-p1.
- ATP + L-Cysteine + L-Glutamate → ADP + Gamma-L-Glutamyl-L-cysteine + H+ + Phosphate in the cytosol. Gamma-glutamylcysteine synthetase (EC 6.3.2.2), encoded by BOVATA_028390-t37_1-p1.
- ATP + Gamma-L-Glutamyl-L-cysteine + Glycine → ADP + Reduced glutathione + H+ + Phosphate in the cytosol. Glutathione synthetase (EC 6.3.2.3), encoded by BOVATA_012410-t37_1-p1.
- 2-Octaprenylphenol + 0.5 O2 → 2-Octaprenyl-6-hydroxyphenol in the cytosol. 2-Octaprenylphenol hydroxylase, encoded by BOVATA_004900-t37_1-p1 or BOVATA_035590-t37_1-p1.
- 2-Octaprenyl-6-hydroxyphenol + S-Adenosyl-L-methionine → 2-Octaprenyl-6-methoxyphenol + S-Adenosyl-L-homocysteine + H+ in the cytosol. 2-octaprenyl-6-hydroxyphenol methylase (EC 2.1.1.222), encoded by BOVATA_023520-t37_1-p1.
- 2-Demethylmenaquinol 8 + S-Adenosyl-L-methionine → S-Adenosyl-L-homocysteine + H+ + Menaquinol 8 in the cytosol. S-adenosylmethione:2-demthylmenaquinole methyltransferase (menaquinone 8) (EC 2.1.1.163), encoded by BOVATA_001190-t37_1-p1.
- 2-Amino-4-hydroxy-6-(erythro-1,2,3-trihydroxypropyl)dihydropteridine triphosphate + H2O → Dihydroneopterin monophosphate + H+ + Diphosphate in the cytosol. Dihydroneopterin triphosphate pyrophosphatase (EC 3.6.1.67), encoded by BOVATA_021490-t37_1-p1.
- Dihydroneopterin monophosphate + H2O → Dihydroneopterin + Phosphate in the cytosol. Dihydroneopterin monophosphate dephosphorylase (EC 3.6.1.-), encoded by BOVATA_021490-t37_1-p1 or BOVATA_027690-t37_1-p1.
- 2-Octaprenyl-6-methoxy-1,4-benzoquinol + S-Adenosyl-L-methionine → 2-Octaprenyl-3-methyl-6-methoxy- 1,4-benzoquinol + S-Adenosyl-L-homocysteine + H+ in the cytosol. 2-Octaprenyl-6-methoxy-benzoquinol methylase (EC 2.1.1.201), encoded by BOVATA_001190-t37_1-p1.
- 2-Demethylmenaquinone 8 + S-Adenosyl-L-methionine → S-Adenosyl-L-homocysteine + H+ + Menaquinone 8 in the cytosol. S-adenosylmethione:2-demethylmenaquinone methyltransferase, encoded by BOVATA_001190-t37_1-p1.
- ATP + FADH2 + 2 Fe2+ + H2O + SufBCD with bound [2Fe-2S] cluster + 2 SufSE with bound sulfur → ADP + FAD + 7 H+ + Phosphate + SufBCD with two bound [2Fe-2S] clusters + 2 SufSE sulfur acceptor complex in the cytosol. SUF [2Fe-2S] Synthesis II, encoded by BOVATA_015770-t37_1-p1.
- L-Cysteine + SufSE sulfur acceptor complex → L-Alanine + SufSE with bound sulfur in the cytosol. SUF Cysteine desulfuration, encoded by BOVATA_015770-t37_1-p1.
- [2Fe-1S] desulfurated iron-sulfur cluster + ATP + H2O + SufBCD scaffold complex + SufSE with bound sulfur → ADP + 5 H+ + Phosphate + SufBCD with bound [2Fe-2S] cluster + SufSE sulfur acceptor complex in the cytosol. SUF [2Fe-2S] regeneration, encoded by BOVATA_015770-t37_1-p1.
- ATP + FADH2 + 2 Fe2+ + H2O + SufBCD scaffold complex + 2 SufSE with bound sulfur → ADP + FAD + 7 H+ + Phosphate + SufBCD with bound [2Fe-2S] cluster + 2 SufSE sulfur acceptor complex in the cytosol. SUF [2Fe-2S] Synthesis, encoded by BOVATA_015770-t37_1-p1.